One subsystem of batch_ecHMR2 (SysBioChalmers/EnzymeConstrained_humanModels), a genome-scale metabolic model of Homo sapiens: 18 reactions and 25 genes.

reaction | equation | compartment | EC | gene rule | PMID
HMR_4682 | H2O + O2 + phenethylamine => H2O2 + NH3 + phenylacetaldehyde | cytosol | - | AOC1 or MAOB or AOC3 or AOC2 or MAOA | -
HMR_4683 | H2O + NAD+ + phenylacetaldehyde => H+ + NADH + phenylacetate | cytosol | - | ALDH3B1 or ALDH3A1 or ALDH3B2 or ALDH1A3 | -
HMR_4686 | H+ + NADPH + phenylacetate => H2O + NADP+ + phenylacetaldehyde | cytosol | - | ALDH3B1 or ALDH3A1 or ALDH3B2 or ALDH1A3 | -
(reversible) | H2O + NADP+ + phenylacetaldehyde => H+ + NADPH + phenylacetate | cytosol | - | ALDH3B1 or ALDH3A1 or ALDH3B2 or ALDH1A3 | -
HMR 4702 | homogentisate + NADPH + O2 => CO2 + gentisate aldehyde + H+ + H2O + NADP+ | cytosol | - | - | -
HMR_7689 | dopamine + PAPS => dopamine-3-O-sulfate + PAP | cytosol | - | SULT1A1 or SULT1A2 or SULT1A4 or SULT1A3 or LOC101060714 | -
HMR_7701 | H+ + NADPH + O2 => H2O2 + NADP+ | cytosol | - | DUOX1 or DUOX2 | -
HMR_8094 | noradrenaline + PAPS => norepinephrine sulfate + PAP | cytosol | - | SLX1A-SULT1A3 | -
HMR_8529 | H2O + methylamine + O2 => formaldehyde + H2O2 + NH3 | cytosol | - | AOC1 or AOC3 or AOC2 | -
HMR_8530 | formaldehyde + GSH + NAD+ => formylglutathione + H+ + NADH | cytosol | - | ADHFE1 or ADH6 or ADH1A or ADH7 or ADH1B or ADH5 or ADH4 or ADH1C | -
(reversible) | formylglutathione + H+ + NADH => formaldehyde + GSH + NAD+ | cytosol | - | ADHFE1 or ADH6 or ADH1A or ADH7 or ADH1B or ADH5 or ADH4 or ADH1C | -
HMR_8534 | PAPS + triiodothyronine => 3,5,3-triiodothyronine-4-sulfate + PAP | cytosol | - | SULT1A1 or SULT1A2 or SULT1A4 or SULT1A3 or LOC101060714 | -
HMR_8535 | PAPS + tyramine => PAP + tyramine-O-sulfate | cytosol | - | SULT1A1 or SULT1A2 or SULT1A4 or SULT1A3 or LOC101060714 | -
HMR_8540 | 5,6-dihydroxyindole-2-carboxylate + O2 + indole-5,6-quinone => H2O + eumelanin | cytosol | - | - | -
HMR_9733 | L-dopachrome => CO2 + 5,6-dihydroxyindole | cytosol | - | - | -
HMR_4685 | H2O + NAD+ + phenylacetaldehyde => H+ + NADH + phenylacetate | mitochondria | - | ALDH3B1 or ALDH3A1 or ALDH3B2 or ALDH1A3 | -
HMR_4687 | H+ + NADPH + phenylacetate => H2O + NADP+ + phenylacetaldehyde | mitochondria | - | ALDH3B1 or ALDH3A1 or ALDH3B2 or ALDH1A3 | -
(reversible) | H2O + NADP+ + phenylacetaldehyde => H+ + NADPH + phenylacetate | mitochondria | - | ALDH3B1 or ALDH3A1 or ALDH3B2 or ALDH1A3 | -

Subsystem: Tyrosine metabolism